EMBL GEMs Pseudomonas protegens CHA0: Transport, Inner Membrane (part 1 of 2)
Organism: Pseudomonas protegens CHA0
185 reactions and 195 genes.
The model file names no subsystems; reactions are grouped by the subsystem or pathway that their identifiers have in BiGG, VMH, KEGG or MetaCyc, so a group may be only a fragment of its pathway.

1. 1,2 diacylglycerol transport via flipping (periplasm to cytoplasm, n-C14:1) (12DGR141tipp)
   1,2-Diacyl-sn-glycerol (ditetradec-7-enoyl, n-C14:1) [periplasm] -> 1,2-Diacyl-sn-glycerol (ditetradec-7-enoyl, n-C14:1) [cytosol]

2. 1,2 diacylglycerol transport via flipping (periplasm to cytoplasm, n-C16:1) (12DGR161tipp)
   1,2-Diacyl-sn-glycerol (dihexadec-9-enoyl, n-C16:1) [periplasm] -> 1,2-Diacyl-sn-glycerol (dihexadec-9-enoyl, n-C16:1) [cytosol]

3. 1,2 diacylglycerol transport via flipping (periplasm to cytoplasm, n-C18:0) (12DGR180tipp)
   1,2-Diacyl-sn-glycerol (dioctadecanoyl, n-C18:0) [periplasm] -> 1,2-Diacyl-sn-glycerol (dioctadecanoyl, n-C18:0) [cytosol]

4. 1,2 diacylglycerol transport via flipping (periplasm to cytoplasm, n-C18:1) (12DGR181tipp)
   1,2-Diacyl-sn-glycerol (dioctadec-11-enoyl, n-C18:1) [periplasm] -> 1,2-Diacyl-sn-glycerol (dioctadec-11-enoyl, n-C18:1) [cytosol]

5. 2-Acyl-sn-glycero-3-phosphoglycerol (n-C14:0) transporter via facilitated diffusion (periplasm) (2AGPG140tipp)
   2-Acyl-sn-glycero-3-phosphoglycerol (n-C14:0) [periplasm] -> 2-Acyl-sn-glycero-3-phosphoglycerol (n-C14:0) [cytosol]

6. 2-Acyl-sn-glycero-3-phosphoglycerol (n-C14:1) transporter via facilitated diffusion (periplasm) (2AGPG141tipp)
   2-Acyl-sn-glycero-3-phosphoglycerol (n-C14:1) [periplasm] -> 2-Acyl-sn-glycero-3-phosphoglycerol (n-C14:1) [cytosol]

7. 2DHGLCNkt tpp (2DHGLCNkt_tpp)
   H+ [periplasm] + 2-Dehydro-D-gluconate [periplasm] -> H+ [cytosol] + 2-Dehydro-D-gluconate [cytosol]
   Genes: PPRCHA0_RS14270 [WP_015635407_1]

8. 3,4DHBZ1t LPAREN pp RPAREN (3_4DHBZ1t_pp)
   H+ [periplasm] + 3,4-Dihydroxybenzoate [periplasm] <-> H+ [cytosol] + 3,4-Dihydroxybenzoate [cytosol]
   Genes: PPRCHA0_RS06930 [WP_011059658_1]

9. DHCINM transport via diffusion   periplasm (34DHCINMtpp)
   3,4-Dihydroxy-trans-cinnamate [periplasm] <-> 3,4-Dihydroxy-trans-cinnamate [cytosol]

10. Na+/Isovalerate symport (periplasm) (3MBt4pp)
   Sodium [periplasm] + 3-Methylbutanoic acid [periplasm] -> Sodium [cytosol] + 3-Methylbutanoic acid [cytosol]

11. 3OXOADPt LPAREN pp RPAREN (3OXOADPt_pp)
   H+ [periplasm] + 3-Oxoadipate [periplasm] <-> H+ [cytosol] + 3-Oxoadipate [cytosol]
   Genes: WP_011059664.1

12. 4 hydroxyphenylacetate transport in via proton symport periplasm (4HOXPACt2pp)
   H+ [periplasm] + 4-Hydroxyphenylacetate [periplasm] -> H+ [cytosol] + 4-Hydroxyphenylacetate [cytosol]
   Genes: PPRCHA0_RS05685 [WP_011059432_1] or PPRCHA0_RS17445 [WP_011061662_1] or PPRCHA0_RS07735 [WP_015634534_1] or PPRCHA0_RS08000 [WP_015634564_1] or WP_041752004.1

13. N-Acetyl-D-glucosamine transport via PEP:Pyr PTS  (periplasm) (ACGAptspp)
   Phosphoenolpyruvate [cytosol] + N-Acetyl-D-glucosamine [periplasm] -> N-Acetyl-D-glucosamine 6-phosphate [cytosol] + Pyruvate [cytosol]
   Genes: PPRCHA0_RS04820 [WP_011059265_1] and ptsP [WP_011064072_1] and nagE [WP_015634270_1]

14. Cisaconitate transport periplasm (ACONCtupp)
   Cis-Aconitate [periplasm] -> Cis-Aconitate [cytosol]

15. Acetate reversible transport via proton symport (periplasm) (ACt2rpp)
   Acetate [periplasm] + H+ [periplasm] <-> Acetate [cytosol] + H+ [cytosol]
   Genes: PPRCHA0_RS23300 [WP_015636658_1]

16. Na+/Acetate symport (periplasm) (ACt4pp)
   Acetate [periplasm] + Sodium [periplasm] <-> Acetate [cytosol] + Sodium [cytosol]
   Genes: PPRCHA0_RS08925 [WP_011060046_1]

17. Adenine transport via proton symport (reversible) (periplasm) (ADEt2rpp)
   Adenine [periplasm] + H+ [periplasm] <-> Adenine [cytosol] + H+ [cytosol]
   Genes: PPRCHA0_RS16340 [WP_011061444_1] or PPRCHA0_RS22780 [WP_015636600_1]

18. 2-oxoglutarate reversible transport via symport (periplasm) (AKGt2rpp)
   2-Oxoglutarate [periplasm] + H+ [periplasm] <-> 2-Oxoglutarate [cytosol] + H+ [cytosol]
   Genes: PPRCHA0_RS24510 [WP_011063058_1]

19. D-alanyl-D-alanine (DalaDala) transport via ABC system (periplasm) (ALAALAabcpp)
   ATP [cytosol] + H2O [cytosol] + D-Alanyl-D-alanine [periplasm] -> ADP [cytosol] + D-Alanyl-D-alanine [cytosol] + H+ [cytosol] + Phosphate [cytosol]
   Genes: (PPRCHA0_RS04645 [WP_011059233_1] and PPRCHA0_RS04630 [WP_015634143_1] and PPRCHA0_RS04635 [WP_015634144_1] and PPRCHA0_RS04640 [WP_015634145_1] and PPRCHA0_RS04660 [WP_015634146_1]) or (PPRCHA0_RS04645 [WP_011059233_1] and PPRCHA0_RS04630 [WP_015634143_1] and PPRCHA0_RS04635 [WP_015634144_1] and PPRCHA0_RS04640 [WP_015634145_1] and PPRCHA0_RS04665 [WP_015634147_1]) or (PPRCHA0_RS21020 [WP_011062309_1] and ddpC [WP_015636372_1] and WP_015636373.1 and PPRCHA0_RS21035 [WP_015636374_1] and PPRCHA0_RS21015 [WP_051167114_1]) or (PPRCHA0_RS21020 [WP_011062309_1] and ddpC [WP_015636372_1] and WP_015636373.1 and uvrA [WP_019094235_1] and PPRCHA0_RS21015 [WP_051167114_1])

20. L-alanine transport in via proton symport (periplasm) (ALAt2pp)
   L-Alanine [periplasm] + H+ [periplasm] -> L-Alanine [cytosol] + H+ [cytosol]
   Genes: PPRCHA0_RS18845 [WP_015636067_1]

21. L-alanine transport in via sodium symport (periplasm) (ALAt4pp)
   L-Alanine [periplasm] + Sodium [periplasm] -> L-Alanine [cytosol] + Sodium [cytosol]
   Genes: PPRCHA0_RS31160 [WP_011064304_1]

22. Allantoin transport in via proton symport (periplasm) (ALLTNt2rpp)
   Allantoin [periplasm] + H+ [periplasm] <-> Allantoin [cytosol] + H+ [cytosol]
   Genes: PPRCHA0_RS09630 [WP_015634736_1]

23. L-arabinose transport via proton antiport (periplasm) (ARBt3ipp)
   L-Arabinose [cytosol] + H+ [periplasm] -> H+ [cytosol] + L-Arabinose [periplasm]
   Genes: PPRCHA0_RS18140 [WP_011061784_1]

24. Arsenite efflux via ATP hydrolysis (periplasm) (ASO3t8pp), EC 3.6.3.16
   Arsenite [cytosol] + ATP [cytosol] + H2O [cytosol] -> ADP [cytosol] + H+ [cytosol] + Phosphate [cytosol] + Arsenite [periplasm]
   Genes: PPRCHA0_RS11445 [WP_015634974_1] or PPRCHA0_RS16975 [WP_015635811_1]

25. Arsenate reversible transport via symport (periplasm) (ASO4rt2rpp)
   H+ [periplasm] + Arsenate [periplasm] <-> Arsenate [cytosol] + H+ [cytosol]

26. L-aspartate transport via ABC system (periplasm) (ASPabcpp), EC 3.6.3.21
   ATP [cytosol] + H2O [cytosol] + L-Aspartate [periplasm] -> ADP [cytosol] + L-Aspartate [cytosol] + H+ [cytosol] + Phosphate [cytosol]
   Genes: (PPRCHA0_RS05515 [WP_011059399_1] and PPRCHA0_RS05525 [WP_011059401_1] and PPRCHA0_RS05530 [WP_011059402_1] and PPRCHA0_RS05520 [WP_015634253_1]) or (PPRCHA0_RS24845 [WP_011063125_1] and PPRCHA0_RS24850 [WP_011063126_1] and PPRCHA0_RS24855 [WP_011063127_1] and PPRCHA0_RS24860 [WP_011063128_1])

27. Aspartate transport via proton symport (2 H) (periplasm) (ASPt2_2pp)
   L-Aspartate [periplasm] + 2 H+ [periplasm] -> L-Aspartate [cytosol] + 2 H+ [cytosol]
   Genes: dctA [WP_011060795_1] or PPRCHA0_RS23300 [WP_015636658_1]

28. L-aspartate transport in via proton symport (periplasm) (ASPt2pp)
   L-Aspartate [periplasm] + H+ [periplasm] -> L-Aspartate [cytosol] + H+ [cytosol]
   Genes: gltP [WP_011058482_1]

29. Beta-alanine transport in via proton symport (periplasm) (BALAt2pp)
   Beta-Alanine [periplasm] + H+ [periplasm] -> Beta-Alanine [cytosol] + H+ [cytosol]
   Genes: PPRCHA0_RS18845 [WP_015636067_1]

30. Butanesulfonate transport via ABC system (periplasm) (BUTSO3abcpp)
   ATP [cytosol] + H2O [cytosol] + Butanesulfonate [periplasm] -> ADP [cytosol] + Butanesulfonate [cytosol] + H+ [cytosol] + Phosphate [cytosol]
   Genes: (PPRCHA0_RS07245 [WP_011059720_1] and PPRCHA0_RS07265 [WP_011059724_1] and PPRCHA0_RS07240 [WP_015634466_1]) or (PPRCHA0_RS07245 [WP_011059720_1] and PPRCHA0_RS07240 [WP_015634466_1] and PPRCHA0_RS07290 [WP_015634473_1]) or (PPRCHA0_RS16445 [WP_011061466_1] and PPRCHA0_RS16450 [WP_011061467_1] and PPRCHA0_RS16455 [WP_011061468_1])

31. Butyrate transport via proton symport, reversible (periplasm) (BUTt2rpp)
   Butyrate (n-C4:0) [periplasm] + H+ [periplasm] <-> Butyrate (n-C4:0) [cytosol] + H+ [cytosol]
   Genes: PPRCHA0_RS26600 [WP_015637035_1]

32. Benzaldehyde transport in via proton symport (periplasm) (BZALt2pp)
   H+ [periplasm] + Benzaldehyde [periplasm] -> H+ [cytosol] + Benzaldehyde [cytosol]

33. Benzoate transport in via proton symport (periplasm) (BZt1pp)
   H+ [periplasm] + Benzoate [periplasm] -> H+ [cytosol] + Benzoate [cytosol]
   Genes: PPRCHA0_RS07165 [WP_011059705_1] or PPRCHA0_RS23300 [WP_015636658_1]

34. L-Cysteinylglycine (Cys-Gly) transport via ABC system (periplasm) (CGLYabcpp)
   ATP [cytosol] + H2O [cytosol] + Cys-Gly [periplasm] -> ADP [cytosol] + Cys-Gly [cytosol] + H+ [cytosol] + Phosphate [cytosol]
   Genes: (PPRCHA0_RS04645 [WP_011059233_1] and PPRCHA0_RS04630 [WP_015634143_1] and PPRCHA0_RS04635 [WP_015634144_1] and PPRCHA0_RS04640 [WP_015634145_1] and PPRCHA0_RS04660 [WP_015634146_1]) or (PPRCHA0_RS04645 [WP_011059233_1] and PPRCHA0_RS04630 [WP_015634143_1] and PPRCHA0_RS04635 [WP_015634144_1] and PPRCHA0_RS04640 [WP_015634145_1] and PPRCHA0_RS04665 [WP_015634147_1])

35. Choline transport via ABC system (periplasm) (CHLabcpp)
   ATP [cytosol] + H2O [cytosol] + Choline [periplasm] -> ADP [cytosol] + Choline [cytosol] + H+ [cytosol] + Phosphate [cytosol]
   Genes: (PPRCHA0_RS04605 [WP_011059225_1] and PPRCHA0_RS04600 [WP_015634138_1] and PPRCHA0_RS04610 [WP_015634139_1]) or (PPRCHA0_RS04615 [WP_011059227_1] and PPRCHA0_RS04600 [WP_015634138_1] and PPRCHA0_RS04610 [WP_015634139_1])

36. Choline transport via proton symport (periplasm) (CHLt2pp)
   Choline [periplasm] + H+ [periplasm] -> Choline [cytosol] + H+ [cytosol]
   Genes: WP_011063940.1

37. CITt kt (CITt_kt)
   Citrate [periplasm] + H+ [periplasm] -> Citrate [cytosol] + H+ [cytosol]
   Genes: PPRCHA0_RS00540 [WP_015633664_1] or PPRCHA0_RS13150 [WP_015635238_1] or WP_041752321.1

38. CO2 transporter via diffusion (periplasm) (CO2tpp)
   CO2 [periplasm] <-> CO2 [cytosol]
   Genes: none (spontaneous)

39. Conyferyl alcohol transport via diffusion   periplasm (CONFRLtpp)
   Coniferol [periplasm] <-> Coniferol [cytosol]

40. L-carnitine transport via ABC system (periplasm) (CRNabcpp)
   ATP [cytosol] + H2O [cytosol] + L-Carnitine [periplasm] -> ADP [cytosol] + L-Carnitine [cytosol] + H+ [cytosol] + Phosphate [cytosol]
   Genes: (PPRCHA0_RS02175 [WP_011058779_1] and PPRCHA0_RS02180 [WP_011058780_1] and PPRCHA0_RS02170 [WP_015633846_1]) or (PPRCHA0_RS04605 [WP_011059225_1] and PPRCHA0_RS04600 [WP_015634138_1] and PPRCHA0_RS04610 [WP_015634139_1]) or (PPRCHA0_RS04615 [WP_011059227_1] and PPRCHA0_RS04600 [WP_015634138_1] and PPRCHA0_RS04610 [WP_015634139_1])

41. L-carnitine outward transport (H+ antiport) (CRNt2rpp)
   L-Carnitine [periplasm] + H+ [periplasm] <-> L-Carnitine [cytosol] + H+ [cytosol]
   Genes: PPRCHA0_RS11380 [WP_015634964_1] or PPRCHA0_RS31065 [WP_015637502_1]

42. D-carnitine transport via ABC system (periplasm) (CRNDabcpp)
   ATP [cytosol] + H2O [cytosol] + D-Carnitine [periplasm] -> ADP [cytosol] + D-Carnitine [cytosol] + H+ [cytosol] + Phosphate [cytosol]
   Genes: PPRCHA0_RS02175 [WP_011058779_1] and PPRCHA0_RS02180 [WP_011058780_1] and PPRCHA0_RS02170 [WP_015633846_1]

43. D-carnitine outward transport (H+ antiport) (CRNDt2rpp)
   D-Carnitine [periplasm] + H+ [periplasm] <-> D-Carnitine [cytosol] + H+ [cytosol]
   Genes: PPRCHA0_RS11380 [WP_015634964_1] or PPRCHA0_RS31065 [WP_015637502_1]

44. Cytosine transport in via proton symport (periplasm) (CSNt2pp)
   Cytosine [periplasm] + H+ [periplasm] -> Cytosine [cytosol] + H+ [cytosol]
   Genes: codB [WP_015636378_1]

45. Crotonobetaine transport via ABC system (periplasm) (CTBTabcpp)
   ATP [cytosol] + H2O [cytosol] + Crotonobetaine [periplasm] -> ADP [cytosol] + Crotonobetaine [cytosol] + H+ [cytosol] + Phosphate [cytosol]
   Genes: PPRCHA0_RS02175 [WP_011058779_1] and PPRCHA0_RS02180 [WP_011058780_1] and PPRCHA0_RS02170 [WP_015633846_1]

46. Cronobetaine outward transport (H+ antiport) (CTBTt2rpp)
   Crotonobetaine [periplasm] + H+ [periplasm] <-> Crotonobetaine [cytosol] + H+ [cytosol]
   Genes: PPRCHA0_RS11380 [WP_015634964_1] or PPRCHA0_RS31065 [WP_015637502_1]

47. D-alanine transport in via proton symport (periplasm) (DALAt2pp)
   D-Alanine [periplasm] + H+ [periplasm] -> D-Alanine [cytosol] + H+ [cytosol]
   Genes: PPRCHA0_RS18845 [WP_015636067_1]

48. D-lactate transport via proton symport (periplasm) (D_LACt2pp)
   H+ [periplasm] + D-Lactate [periplasm] <-> H+ [cytosol] + D-Lactate [cytosol]
   Genes: PPRCHA0_RS04325 [WP_015634107_1] or PPRCHA0_RS23330 [WP_015636663_1]

49. D-serine transport in via proton symport (periplasm) (DSERt2pp)
   H+ [periplasm] + D-Serine [periplasm] -> H+ [cytosol] + D-Serine [cytosol]
   Genes: PPRCHA0_RS18845 [WP_015636067_1]

50. Ethanesulfonate transport via ABC system (periplasm) (ETHSO3abcpp)
   ATP [cytosol] + H2O [cytosol] + Ethanesulfonate [periplasm] -> ADP [cytosol] + Ethanesulfonate [cytosol] + H+ [cytosol] + Phosphate [cytosol]
   Genes: (tauB [WP_011058651_1] and tauC [WP_015633765_1] and tauA [WP_015633766_1]) or (PPRCHA0_RS07245 [WP_011059720_1] and PPRCHA0_RS07265 [WP_011059724_1] and PPRCHA0_RS07240 [WP_015634466_1]) or (PPRCHA0_RS07245 [WP_011059720_1] and PPRCHA0_RS07240 [WP_015634466_1] and PPRCHA0_RS07290 [WP_015634473_1]) or (PPRCHA0_RS16445 [WP_011061466_1] and PPRCHA0_RS16450 [WP_011061467_1] and PPRCHA0_RS16455 [WP_011061468_1]) or (ssuB [WP_011064107_1] and ssuC [WP_011064108_1] and PPRCHA0_RS30125 [WP_011064110_1])

51. Ethanol reversible transport via diffusion (periplasm) (ETOHtrpp)
   Ethanol [periplasm] <-> Ethanol [cytosol]
   Genes: none (spontaneous)

52. Iron (II) transport via ABC system (GTP) (periplasm) (FE2Gabcpp)
   GTP [cytosol] + H2O [cytosol] + Fe2+ [periplasm] -> Fe2+ [cytosol] + GDP [cytosol] + H+ [cytosol] + Phosphate [cytosol]
   Genes: hflX [WP_011058939_1]

53. Iron (III) transport via ABC system (GTP) (periplasm) (FE3Gabcpp)
   GTP [cytosol] + H2O [cytosol] + Fe3+ [periplasm] -> Fe3+ [cytosol] + GDP [cytosol] + H+ [cytosol] + Phosphate [cytosol]
   Genes: hflX [WP_011058939_1]

54. Enterochelin transport2 via ABC system periplasm (FEENTER2tpp)
   ATP [cytosol] + Enterochelin [cytosol] + H2O [cytosol] -> ADP [cytosol] + H+ [cytosol] + Phosphate [cytosol] + Enterochelin [periplasm]
   Genes: PPRCHA0_RS16405 [WP_015635730_1]

55. Enterochelin transport (secretion) (FEENTERtpp)
   Enterochelin [cytosol] + H+ [periplasm] -> H+ [cytosol] + Enterochelin [periplasm]
   Genes: PPRCHA0_RS27295 [WP_015637113_1]

56. Fumarate transport via proton symport (2 H) (periplasm) (FUMt2_2pp)
   Fumarate [periplasm] + 2 H+ [periplasm] -> Fumarate [cytosol] + 2 H+ [cytosol]
   Genes: dctA [WP_011060795_1] or PPRCHA0_RS23300 [WP_015636658_1]

57. Sn-glycerol-3-phosphoglycerol transport via ABC system (periplasm) (G3PGabcpp)
   ATP [cytosol] + H2O [cytosol] + Glycerophosphoglycerol [periplasm] -> ADP [cytosol] + Glycerophosphoglycerol [cytosol] + H+ [cytosol] + Phosphate [cytosol]

58. D-galacturonate transport via proton symport, reversible (periplasm) (GALURt2rpp)
   D-Galacturonate [periplasm] + H+ [periplasm] <-> D-Galacturonate [cytosol] + H+ [cytosol]
   Genes: PPRCHA0_RS27400 [WP_011063608_1] or PPRCHA0_RS06885 [WP_015634417_1]

59. D-glucose transport via ABC system (periplasm) (GLCabcpp), EC 3.6.3.17
   ATP [cytosol] + H2O [cytosol] + D-Glucose [periplasm] -> ADP [cytosol] + D-Glucose [cytosol] + H+ [cytosol] + Phosphate [cytosol]
   Genes: PPRCHA0_RS24035 [WP_011062869_1] and PPRCHA0_RS24040 [WP_011062870_1] and PPRCHA0_RS24045 [WP_011062871_1] and PPRCHA0_RS24030 [WP_015636741_1]

60. D-gluconate transport via proton symport, reversible (periplasm) (GLCNt2rpp)
   D-Gluconate [periplasm] + H+ [periplasm] <-> D-Gluconate [cytosol] + H+ [cytosol]
   Genes: PPRCHA0_RS23855 [WP_011062833_1]

61. D-glucuronate transport via proton symport, reversible (periplasm) (GLCURt2rpp)
   D-Glucuronate [periplasm] + H+ [periplasm] <-> D-Glucuronate [cytosol] + H+ [cytosol]
   Genes: PPRCHA0_RS27400 [WP_011063608_1] or PPRCHA0_RS06885 [WP_015634417_1]

62. L-glutamate transport via ABC system (periplasm) (GLUabcpp), EC 3.6.3.21
   ATP [cytosol] + H2O [cytosol] + L-Glutamate [periplasm] -> ADP [cytosol] + L-Glutamate [cytosol] + H+ [cytosol] + Phosphate [cytosol]
   Genes: (PPRCHA0_RS05515 [WP_011059399_1] and PPRCHA0_RS05525 [WP_011059401_1] and PPRCHA0_RS05530 [WP_011059402_1] and PPRCHA0_RS05520 [WP_015634253_1]) or (PPRCHA0_RS24845 [WP_011063125_1] and PPRCHA0_RS24850 [WP_011063126_1] and PPRCHA0_RS24855 [WP_011063127_1] and PPRCHA0_RS24860 [WP_011063128_1])

63. 4-aminobutyrate/glutamate antiport (periplasm) (GLUABUTt7pp)
   4-Aminobutanoate [cytosol] + L-Glutamate [periplasm] <-> L-Glutamate [cytosol] + 4-Aminobutanoate [periplasm]

64. 4-aminobutyrate transport in via proton symport (periplasm) (ABUTt2pp)
   4-Aminobutanoate [periplasm] + H+ [periplasm] -> 4-Aminobutanoate [cytosol] + H+ [cytosol]
   Genes: gabP [WP_015633814_1]

65. L-glutamate transport via proton symport, reversible (periplasm) (GLUt2rpp)
   L-Glutamate [periplasm] + H+ [periplasm] <-> L-Glutamate [cytosol] + H+ [cytosol]
   Genes: gltP [WP_011058482_1]

66. Glyceraldehyde facilitated diffusion (periplasm) (GLYALDtpp)
   D-Glyceraldehyde [periplasm] <-> D-Glyceraldehyde [cytosol]
   Genes: PPRCHA0_RS24825 [WP_015636822_1]

67. Glycine betaine transport via ABC system (periplasm) (GLYBabcpp)
   ATP [cytosol] + H2O [cytosol] + Glycine betaine [periplasm] -> ADP [cytosol] + Glycine betaine [cytosol] + H+ [cytosol] + Phosphate [cytosol]
   Genes: (PPRCHA0_RS04605 [WP_011059225_1] and PPRCHA0_RS04600 [WP_015634138_1] and PPRCHA0_RS04610 [WP_015634139_1]) or (PPRCHA0_RS04615 [WP_011059227_1] and PPRCHA0_RS04600 [WP_015634138_1] and PPRCHA0_RS04610 [WP_015634139_1]) or (PPRCHA0_RS29235 [WP_011063937_1] and choV [WP_011063939_1] and choW [WP_019095263_1])

68. Glycine betaine transport via proton symport (periplasm) (GLYBt2pp)
   Glycine betaine [periplasm] + H+ [periplasm] -> Glycine betaine [cytosol] + H+ [cytosol]
   Genes: PPRCHA0_RS11380 [WP_015634964_1]

69. Sn-Glycerol 3-phosphate transport via ABC system (periplasm) (GLYC3Pabcpp), EC 3.6.3.20
   ATP [cytosol] + H2O [cytosol] + Glycerol 3-phosphate [periplasm] -> ADP [cytosol] + Glycerol 3-phosphate [cytosol] + H+ [cytosol] + Phosphate [cytosol]

70. Glycolate transport via proton symport, reversible (periplasm) (GLYCLTt2rpp)
   Glycolate [periplasm] + H+ [periplasm] <-> Glycolate [cytosol] + H+ [cytosol]
   Genes: PPRCHA0_RS04325 [WP_015634107_1] or PPRCHA0_RS23330 [WP_015636663_1]

71. Glycolate transport via sodium symport (periplasm) (GLYCLTt4pp)
   Glycolate [periplasm] + Sodium [periplasm] -> Glycolate [cytosol] + Sodium [cytosol]
   Genes: PPRCHA0_RS08925 [WP_011060046_1]

72. Glycerol transport via channel (periplasm) (GLYCtpp)
   Glycerol [cytosol] <-> Glycerol [periplasm]
   Genes: PPRCHA0_RS24825 [WP_015636822_1] (can also be spontaneous)

73. Glycine transport in via proton symport (periplasm) (GLYt2pp)
   Glycine [periplasm] + H+ [periplasm] -> Glycine [cytosol] + H+ [cytosol]
   Genes: PPRCHA0_RS18845 [WP_015636067_1]

74. Glycine transport in via sodium symport (periplasm) (GLYt4pp)
   Glycine [periplasm] + Sodium [periplasm] -> Glycine [cytosol] + Sodium [cytosol]
   Genes: PPRCHA0_RS31160 [WP_011064304_1]

75. Guanosine transport in via proton symport (periplasm) (GSNt2pp)
   Guanosine [periplasm] + H+ [periplasm] -> Guanosine [cytosol] + H+ [cytosol]

76. Guanine transport in via proton symport (periplasm) (GUAt2pp)
   Guanine [periplasm] + H+ [periplasm] -> Guanine [cytosol] + H+ [cytosol]
   Genes: PPRCHA0_RS16340 [WP_011061444_1]

77. Guanine transport via diffusion (periplasm) (GUAtpp)
   Guanine [periplasm] <-> Guanine [cytosol]
   Genes: PPRCHA0_RS03850 [WP_015634037_1]

78. H2O transport via diffusion (periplasm) (H2Otpp)
   H2O [periplasm] <-> H2O [cytosol]
   Genes: aqpZ [WP_011059878_1] (can also be spontaneous)

79. H2s transport (periplasm) (H2St1pp)
   Hydrogen sulfide [cytosol] -> Hydrogen sulfide [periplasm]
   Genes: none (spontaneous)

80. Hydrogen transport diffusion (periplasm) (H2tpp)
   H2 [periplasm] <-> H2 [cytosol]
   Genes: none (spontaneous)

81. 3-hydroxycinnamic acid transport via proton symport, reversible (periplasm) (HCINNMt2rpp)
   3-hydroxycinnamic acid [periplasm] + H+ [periplasm] <-> 3-hydroxycinnamic acid [cytosol] + H+ [cytosol]
   Genes: mhpT [WP_015635951_1]

82. Hexanoate transport via proton symport, reversible (periplasm) (HEXt2rpp)
   H+ [periplasm] + Hexanoate (n-C6:0) [periplasm] <-> H+ [cytosol] + Hexanoate (n-C6:0) [cytosol]
   Genes: PPRCHA0_RS26600 [WP_015637035_1]

83. L-histidine transport via ABC system (periplasm) (HISabcpp), EC 3.6.3.21
   ATP [cytosol] + H2O [cytosol] + L-Histidine [periplasm] -> ADP [cytosol] + H+ [cytosol] + L-Histidine [cytosol] + Phosphate [cytosol]
   Genes: (PPRCHA0_RS02235 [WP_015633854_1] and PPRCHA0_RS12435 [WP_015635132_1]) or (PPRCHA0_RS05515 [WP_011059399_1] and PPRCHA0_RS05525 [WP_011059401_1] and PPRCHA0_RS05530 [WP_011059402_1] and PPRCHA0_RS05520 [WP_015634253_1]) or (PPRCHA0_RS06680 [WP_011059608_1] and PPRCHA0_RS06685 [WP_011059609_1] and PPRCHA0_RS06670 [WP_015634391_1] and PPRCHA0_RS06690 [WP_015634393_1])

84. L-histidine reversible transport via proton symport (periplasm) (HISt2rpp)
   H+ [periplasm] + L-Histidine [periplasm] <-> H+ [cytosol] + L-Histidine [cytosol]
   Genes: PPRCHA0_RS03980 [WP_011059120_1]

85. 3-(3-hydroxyphenyl)propionate transport via proton symport, reversible (periplasm) (HPPPNt2rpp)
   3-(3-hydroxy-phenyl)propionate [periplasm] + H+ [periplasm] <-> 3-(3-hydroxy-phenyl)propionate [cytosol] + H+ [cytosol]
   Genes: mhpT [WP_015635951_1]

86. ICITt kt (ICITt_kt)
   H+ [periplasm] + Isocitrate [periplasm] <-> H+ [cytosol] + Isocitrate [cytosol]
   Genes: PPRCHA0_RS00540 [WP_015633664_1] or PPRCHA0_RS13150 [WP_015635238_1] or WP_041752321.1

87. L-isoleucine transport via ABC system (periplasm) (ILEabcpp)
   ATP [cytosol] + H2O [cytosol] + L-Isoleucine [periplasm] -> ADP [cytosol] + H+ [cytosol] + L-Isoleucine [cytosol] + Phosphate [cytosol]
   Genes: (PPRCHA0_RS05515 [WP_011059399_1] and PPRCHA0_RS05525 [WP_011059401_1] and PPRCHA0_RS05530 [WP_011059402_1] and PPRCHA0_RS05520 [WP_015634253_1]) or (PPRCHA0_RS03155 [WP_011058966_1] and PPRCHA0_RS03160 [WP_011058967_1] and PPRCHA0_RS03170 [WP_011058969_1] and PPRCHA0_RS03175 [WP_011058970_1] and livM [WP_015633950_1]) or (livG [WP_011059639_1] and PPRCHA0_RS06845 [WP_011059640_1] and livH [WP_011059641_1] and PPRCHA0_RS06855 [WP_011059642_1] and PPRCHA0_RS06835 [WP_015634412_1])

88. L-isoleucine reversible transport via proton symport (periplasm) (ILEt2rpp)
   H+ [periplasm] + L-Isoleucine [periplasm] <-> H+ [cytosol] + L-Isoleucine [cytosol]
   Genes: brnQ [WP_011060055_1]

89. Isethionate transport via ABC system (periplasm) (ISETACabcpp)
   ATP [cytosol] + H2O [cytosol] + Isethionic acid [periplasm] -> ADP [cytosol] + H+ [cytosol] + Isethionic acid [cytosol] + Phosphate [cytosol]
   Genes: (tauB [WP_011058651_1] and tauC [WP_015633765_1] and tauA [WP_015633766_1]) or (PPRCHA0_RS07245 [WP_011059720_1] and PPRCHA0_RS07265 [WP_011059724_1] and PPRCHA0_RS07240 [WP_015634466_1]) or (PPRCHA0_RS07245 [WP_011059720_1] and PPRCHA0_RS07240 [WP_015634466_1] and PPRCHA0_RS07290 [WP_015634473_1]) or (PPRCHA0_RS16445 [WP_011061466_1] and PPRCHA0_RS16450 [WP_011061467_1] and PPRCHA0_RS16455 [WP_011061468_1]) or (ssuB [WP_011064107_1] and ssuC [WP_011064108_1] and PPRCHA0_RS30125 [WP_011064110_1])

90. Lactose transport via proton aniport (periplasm) (LCTSt3ipp)
   Lactose [cytosol] + H+ [periplasm] -> H+ [cytosol] + Lactose [periplasm]
   Genes: PPRCHA0_RS18140 [WP_011061784_1]

91. L-leucine transport via ABC system (periplasm) (LEUabcpp)
   ATP [cytosol] + H2O [cytosol] + L-Leucine [periplasm] -> ADP [cytosol] + H+ [cytosol] + L-Leucine [cytosol] + Phosphate [cytosol]
   Genes: (PPRCHA0_RS05515 [WP_011059399_1] and PPRCHA0_RS05525 [WP_011059401_1] and PPRCHA0_RS05530 [WP_011059402_1] and PPRCHA0_RS05520 [WP_015634253_1]) or (PPRCHA0_RS03155 [WP_011058966_1] and PPRCHA0_RS03160 [WP_011058967_1] and PPRCHA0_RS03170 [WP_011058969_1] and PPRCHA0_RS03175 [WP_011058970_1] and livM [WP_015633950_1]) or (livG [WP_011059639_1] and PPRCHA0_RS06845 [WP_011059640_1] and livH [WP_011059641_1] and PPRCHA0_RS06855 [WP_011059642_1] and PPRCHA0_RS06835 [WP_015634412_1])

92. L-leucine reversible transport via proton symport (periplasm) (LEUt2rpp)
   H+ [periplasm] + L-Leucine [periplasm] <-> H+ [cytosol] + L-Leucine [cytosol]
   Genes: brnQ [WP_011060055_1]

93. L-lactate reversible transport via proton symport (periplasm) (L_LACt2rpp)
   H+ [periplasm] + L-Lactate [periplasm] <-> H+ [cytosol] + L-Lactate [cytosol]
   Genes: PPRCHA0_RS04325 [WP_015634107_1] or PPRCHA0_RS23330 [WP_015636663_1]

94. D-Malate transport via proton symport (2 H) (periplasm) (MALDt2_2pp)
   2 H+ [periplasm] + D-Malate [periplasm] -> 2 H+ [cytosol] + D-Malate [cytosol]
   Genes: dctA [WP_011060795_1]

95. Malate transport via proton symport (2 H) (periplasm) (MALt2_2pp)
   2 H+ [periplasm] + L-Malate [periplasm] -> 2 H+ [cytosol] + L-Malate [cytosol]
   Genes: dctA [WP_011060795_1] or PPRCHA0_RS23300 [WP_015636658_1]

96. Maltose transport via ABC system (periplasm) (MALTabcpp), EC 3.6.3.19
   ATP [cytosol] + H2O [cytosol] + Maltose [periplasm] -> ADP [cytosol] + H+ [cytosol] + Maltose [cytosol] + Phosphate [cytosol]

97. Maltohexaose transport via ABC system (periplasm) (MALTHXabcpp)
   ATP [cytosol] + H2O [cytosol] + Maltohexaose [periplasm] -> ADP [cytosol] + H+ [cytosol] + Maltohexaose [cytosol] + Phosphate [cytosol]

98. Methanol reversible transport via diffusion (periplasm) (MEOHtrpp)
   Methanol [periplasm] <-> Methanol [cytosol]
   Genes: none (spontaneous)

99. L-methionine transport via ABC system (periplasm) (METabcpp)
   ATP [cytosol] + H2O [cytosol] + L-Methionine [periplasm] -> ADP [cytosol] + H+ [cytosol] + L-Methionine [cytosol] + Phosphate [cytosol]
   Genes: (PPRCHA0_RS00375 [WP_011058461_1] and PPRCHA0_RS01310 [WP_015633738_1]) or (PPRCHA0_RS00375 [WP_011058461_1] and PPRCHA0_RS00365 [WP_015633648_1] and PPRCHA0_RS01310 [WP_015633738_1]) or (PPRCHA0_RS05515 [WP_011059399_1] and PPRCHA0_RS05525 [WP_011059401_1] and PPRCHA0_RS05530 [WP_011059402_1] and PPRCHA0_RS05520 [WP_015634253_1])

100. Methanesulfonate transport via ABC system (periplasm) (MSO3abcpp)
   ATP [cytosol] + H2O [cytosol] + Methanesulfonate [periplasm] -> ADP [cytosol] + H+ [cytosol] + Methanesulfonate [cytosol] + Phosphate [cytosol]
   Genes: (tauB [WP_011058651_1] and tauC [WP_015633765_1] and tauA [WP_015633766_1]) or (PPRCHA0_RS07245 [WP_011059720_1] and PPRCHA0_RS07265 [WP_011059724_1] and PPRCHA0_RS07240 [WP_015634466_1]) or (PPRCHA0_RS07245 [WP_011059720_1] and PPRCHA0_RS07240 [WP_015634466_1] and PPRCHA0_RS07290 [WP_015634473_1]) or (PPRCHA0_RS16445 [WP_011061466_1] and PPRCHA0_RS16450 [WP_011061467_1] and PPRCHA0_RS16455 [WP_011061468_1]) or (ssuB [WP_011064107_1] and ssuC [WP_011064108_1] and PPRCHA0_RS30125 [WP_011064110_1])

101. Ammonium transport out via K+ antiport (periplasm) (NH4t4pp)
   Potassium [cytosol] + Ammonium [periplasm] -> Ammonium [cytosol] + Potassium [periplasm]
   Genes: PPRCHA0_RS22055 [WP_011062505_1]

102. Nitrate transport via ABC system (periplasm) (NO3abcpp), EC 3.6.3.26
   ATP [cytosol] + H2O [cytosol] + Nitrate [periplasm] -> ADP [cytosol] + H+ [cytosol] + Nitrate [cytosol] + Phosphate [cytosol]
   Genes: PPRCHA0_RS16460 [WP_011061469_1] and PPRCHA0_RS09795 [WP_015634758_1]

103. Nitrate transport in via proton symport (periplasm) (NO3t2pp)
   H+ [periplasm] + Nitrate [periplasm] -> H+ [cytosol] + Nitrate [cytosol]
   Genes: PPRCHA0_RS26250 [WP_011063417_1]

104. Oxaloacetate transport via proton symport 2 H  periplasm (OAAt2_2pp)
   2 H+ [periplasm] + Oxaloacetate [periplasm] -> 2 H+ [cytosol] + Oxaloacetate [cytosol]
   Genes: dctA [WP_011060795_1] or rhtA [WP_011062422_1]

105. Orotate transport via proton symport (2 H) (periplasm) (OROTt2_2pp)
   2 H+ [periplasm] + Orotate [periplasm] -> 2 H+ [cytosol] + Orotate [cytosol]
   Genes: dctA [WP_011060795_1]